One subsystem of filtered-Reactions.tbl (DriesClose/Validation-PaRMMoSaHN), a genome-scale metabolic model of an organism or community that the file does not name: 10 reactions and 2 genes.

reaction | equation | compartment | EC | gene rule | PMID
ATP phosphohydrolase (disaccharide-importing) | H2O [cytosol] + ATP [cytosol] + LACT [extracellular space] → Phosphate [cytosol] + H+ [cytosol] + ADP [cytosol] + LACT [cytosol] | several | 3.6.3.18 | MAHDIM_02740 | -
Lactose galactohydrolase | H2O + LACT → D-Glucose + Galactose | cytosol | 3.2.1.108 | MAHDIM_11415 | -
Lactose galactohydrolase | H2O + LACT → Galactose + ALPHA-D-GLUCOSE | cytosol | 3.2.1.108 | MAHDIM_11415 | -
Lactose galactohydrolase | H2O + LACT → beta D-Galactose + ALPHA-D-GLUCOSE | cytosol | 3.2.1.108 | MAHDIM_11415 | -
ATP phosphohydrolase (disaccharide-importing) | H2O [cytosol] + ATP [cytosol] + Amylotriose [extracellular space] → Phosphate [cytosol] + H+ [cytosol] + ADP [cytosol] + Amylotriose [cytosol] | several | 3.6.3.18, 7.5.2.2 | MAHDIM_02740 | -
ATP phosphohydrolase (disaccharide-importing) | H2O [cytosol] + ATP [cytosol] + Maltoheptaose [extracellular space] → Phosphate [cytosol] + H+ [cytosol] + ADP [cytosol] + Maltoheptaose [cytosol] | several | 3.6.3.18 | MAHDIM_02740 | -
ATP phosphohydrolase (disaccharide-importing) | H2O [cytosol] + ATP [cytosol] + TRHL [extracellular space] → Phosphate [cytosol] + H+ [cytosol] + ADP [cytosol] + TRHL [cytosol] | several | 3.6.3.18 | MAHDIM_02740 | -
Lactose galactohydrolase | H2O + beta-Lactose → beta-D-Glucose + beta D-Galactose | cytosol | 3.2.1.108 | MAHDIM_11415 | -
ATP phosphohydrolase (disaccharide-importing) | H2O [cytosol] + ATP [cytosol] + Stachyose [extracellular space] → Phosphate [cytosol] + H+ [cytosol] + ADP [cytosol] + Stachyose [cytosol] | several | 3.6.3.18 | MAHDIM_02740 | -
Lacto-N-biose ABC transporter | H2O [cytosol] + ATP [cytosol] + Lacto-N-biose [extracellular space] → Phosphate [cytosol] + H+ [cytosol] + ADP [cytosol] + Lacto-N-biose [cytosol] | several | 3.6.3.18, 7.5.2.2 | MAHDIM_02740 | -

Subsystem: LNT-DEGRADATION